One subsystem of SRR9206247.asm1 (Gibbons-Lab/2021_microbiome_course_data), a genome-scale metabolic model of an organism or community that the file does not name: 222 reactions and 84 genes (part 1 of 2).
The model file names no subsystems; reactions are grouped by the subsystem or pathway that their identifiers have in BiGG, VMH, KEGG or MetaCyc, so a group may be only a fragment of its pathway.

- 1,2-Diacyl-sn-glycerol (didodecanoyl, n-C12:0) [periplasm] => 1,2-Diacyl-sn-glycerol (didodecanoyl, n-C12:0) [cytosol]. 1,2 diacylglycerol transport via flipping (periplasm to cytoplasm, n-C12:0), no gene assigned.
- 1,2-Diacyl-sn-glycerol (ditetradecanoyl, n-C14:0) [periplasm] => 1,2-Diacyl-sn-glycerol (ditetradecanoyl, n-C14:0) [cytosol]. 1,2 diacylglycerol transport via flipping (periplasm to cytoplasm, n-C14:0), no gene assigned.
- 1,2-Diacyl-sn-glycerol (ditetradec-7-enoyl, n-C14:1) [periplasm] => 1,2-Diacyl-sn-glycerol (ditetradec-7-enoyl, n-C14:1) [cytosol]. 1,2 diacylglycerol transport via flipping (periplasm to cytoplasm, n-C14:1), no gene assigned.
- 1,2-Diacyl-sn-glycerol (dihexadecanoyl, n-C16:0) [periplasm] => 1,2-Diacyl-sn-glycerol (dihexadecanoyl, n-C16:0) [cytosol]. 1,2 diacylglycerol transport via flipping (periplasm to cytoplasm, n-C16:0), no gene assigned.
- 1,2-Diacyl-sn-glycerol (dihexadec-9-enoyl, n-C16:1) [periplasm] => 1,2-Diacyl-sn-glycerol (dihexadec-9-enoyl, n-C16:1) [cytosol]. 1,2 diacylglycerol transport via flipping (periplasm to cytoplasm, n-C16:1), no gene assigned.
- 1,2-Diacyl-sn-glycerol (dioctadecanoyl, n-C18:0) [periplasm] => 1,2-Diacyl-sn-glycerol (dioctadecanoyl, n-C18:0) [cytosol]. 1,2 diacylglycerol transport via flipping (periplasm to cytoplasm, n-C18:0), no gene assigned.
- 1,2-Diacyl-sn-glycerol (dioctadec-11-enoyl, n-C18:1) [periplasm] => 1,2-Diacyl-sn-glycerol (dioctadec-11-enoyl, n-C18:1) [cytosol]. 1,2 diacylglycerol transport via flipping (periplasm to cytoplasm, n-C18:1), no gene assigned.
- (R)-Propane-1,2-diol [periplasm] <=> (R)-Propane-1,2-diol [cytosol]. (R)-Propane-1,2-diol facilitated transport (periplasm), encoded by k141_179_1.
- (S)-Propane-1,2-diol [periplasm] <=> (S)-Propane-1,2-diol [cytosol]. (S)-Propane-1,2-diol facilitated transport (periplasm), encoded by k141_179_1.
- 2,5-diketo-D-gluconate [periplasm] + H+ [periplasm] => 2,5-diketo-D-gluconate [cytosol] + H+ [cytosol]. 2 5 diketo D gluconate transport via proton symport  reversible  periplasm, no gene assigned.
- 2-Acyl-sn-glycero-3-phosphoethanolamine (n-C12:0) [periplasm] => 2-Acyl-sn-glycero-3-phosphoethanolamine (n-C12:0) [cytosol]. 2-Acyl-sn-glycero-3-phosphoethanolamine (n-C12:0) transporter via facilitated diffusion (periplasm), no gene assigned.
- 2-Acyl-sn-glycero-3-phosphoethanolamine (n-C14:0) [periplasm] => 2-Acyl-sn-glycero-3-phosphoethanolamine (n-C14:0) [cytosol]. 2-Acyl-sn-glycero-3-phosphoethanolamine (n-C14:0) transporter via facilitated diffusion (periplasm), no gene assigned.
- 2-Acyl-sn-glycero-3-phosphoethanolamine (n-C14:1) [periplasm] => 2-Acyl-sn-glycero-3-phosphoethanolamine (n-C14:1) [cytosol]. 2-Acyl-sn-glycero-3-phosphoethanolamine (n-C14:1) transporter via facilitated diffusion (periplasm), no gene assigned.
- 2-Acyl-sn-glycero-3-phosphoethanolamine (n-C16:1) [periplasm] => 2-Acyl-sn-glycero-3-phosphoethanolamine (n-C16:1) [cytosol]. 2-Acyl-sn-glycero-3-phosphoethanolamine (n-C16:1) transporter via facilitated diffusion (periplasm), no gene assigned.
- 2-Acyl-sn-glycero-3-phosphoethanolamine (n-C18:0) [periplasm] => 2-Acyl-sn-glycero-3-phosphoethanolamine (n-C18:0) [cytosol]. 2-Acyl-sn-glycero-3-phosphoethanolamine (n-C18:0) transporter via facilitated diffusion (periplasm), no gene assigned.
- 2-Acyl-sn-glycero-3-phosphoethanolamine (n-C18:1) [periplasm] => 2-Acyl-sn-glycero-3-phosphoethanolamine (n-C18:1) [cytosol]. 2-Acyl-sn-glycero-3-phosphoethanolamine (n-C18:1) transporter via facilitated diffusion (periplasm), no gene assigned.
- 2-Acyl-sn-glycero-3-phosphoglycerol (n-C12:0) [periplasm] => 2-Acyl-sn-glycero-3-phosphoglycerol (n-C12:0) [cytosol]. 2-Acyl-sn-glycero-3-phosphoglycerol (n-C12:0) transporter via facilitated diffusion (periplasm), no gene assigned.
- 2-Acyl-sn-glycero-3-phosphoglycerol (n-C14:1) [periplasm] => 2-Acyl-sn-glycero-3-phosphoglycerol (n-C14:1) [cytosol]. 2-Acyl-sn-glycero-3-phosphoglycerol (n-C14:1) transporter via facilitated diffusion (periplasm), no gene assigned.
- 2-Acyl-sn-glycero-3-phosphoglycerol (n-C16:0) [periplasm] => 2-Acyl-sn-glycero-3-phosphoglycerol (n-C16:0) [cytosol]. 2-Acyl-sn-glycero-3-phosphoglycerol (n-C16:0) transporter via facilitated diffusion (periplasm), no gene assigned.
- 2-Acyl-sn-glycero-3-phosphoglycerol (n-C16:1) [periplasm] => 2-Acyl-sn-glycero-3-phosphoglycerol (n-C16:1) [cytosol]. 2-Acyl-sn-glycero-3-phosphoglycerol (n-C16:1) transporter via facilitated diffusion (periplasm), no gene assigned.
- 2-Acyl-sn-glycero-3-phosphoglycerol (n-C18:1) [periplasm] => 2-Acyl-sn-glycero-3-phosphoglycerol (n-C18:1) [cytosol]. 2-Acyl-sn-glycero-3-phosphoglycerol (n-C18:1) transporter via facilitated diffusion (periplasm), no gene assigned.
- 2-Dehydro-D-gluconate [periplasm] + H+ [periplasm] => 2-Dehydro-D-gluconate [cytosol] + H+ [cytosol]. 2 ketogluconate transporter, no gene assigned.
- 4 Oxopentanoate [periplasm] + Sodium [periplasm] => 4 Oxopentanoate [cytosol] + Sodium [cytosol]. 4 Oxopentanoate transport via Na symport, no gene assigned.
- Acetaldehyde [periplasm] <=> Acetaldehyde [cytosol]. Acetaldehyde reversible transport (periplasm), spontaneous (no gene).
- N-Acetyl-D-glucosamine [periplasm] + Phosphoenolpyruvate [cytosol] => N-Acetyl-D-glucosamine 6-phosphate [cytosol] + Pyruvate [cytosol]. N-Acetyl-D-glucosamine transport via PEP:Pyr PTS  (periplasm), encoded by k141_49_16.
- Adenine [periplasm] + H+ [periplasm] => Adenine [cytosol] + H+ [cytosol]. Adenine transport via proton symport (reversible) (periplasm), encoded by k141_105_50.
- Adenosine [periplasm] + H+ [periplasm] => Adenosine [cytosol] + H+ [cytosol]. Adenosine transport in via proton symport (periplasm), encoded by k141_28_67.
- 2-Aminoethylphosphonate [periplasm] + ATP [cytosol] + H2O [cytosol] => 2-Aminoethylphosphonate [cytosol] + ADP [cytosol] + H+ [cytosol] + Phosphate [cytosol]. AEP transport via ABC system periplasm, encoded by k141_154_28 or k141_46_7.
- D-Alanyl-D-alanine [periplasm] + ATP [cytosol] + H2O [cytosol] => ADP [cytosol] + D-Alanyl-D-alanine [cytosol] + H+ [cytosol] + Phosphate [cytosol]. D-alanyl-D-alanine (DalaDala) transport via ABC system (periplasm), encoded by k141_46_7.
- L-Alanine [periplasm] + ATP [cytosol] + H2O [cytosol] => ADP [cytosol] + L-Alanine [cytosol] + H+ [cytosol] + Phosphate [cytosol]. L-alanine transport via ABC system (periplasm), encoded by k141_18_12 or k141_26_29 or (k141_26_29 and k141_40_25).
- L-Alanine [periplasm] + H+ [periplasm] => L-Alanine [cytosol] + H+ [cytosol]. L-alanine transport in via proton symport (periplasm), encoded by k141_105_107.
- L-Alanine [periplasm] + Sodium [periplasm] => L-Alanine [cytosol] + Sodium [cytosol]. L-alanine transport in via sodium symport (periplasm), encoded by k141_105_47.
- Ampicillin [periplasm] => Ampicillin [cytosol]. Ampicilin transport  periplasm, no gene assigned.
- L-Arginine [periplasm] + ATP [cytosol] + H2O [cytosol] => ADP [cytosol] + L-Arginine [cytosol] + H+ [cytosol] + Phosphate [cytosol]. L-arginine transport via ABC system (periplasm) (EC 3.6.3.21), encoded by k141_111_52 or k141_32_17.
- L-Aspartate [periplasm] + ATP [cytosol] + H2O [cytosol] => ADP [cytosol] + L-Aspartate [cytosol] + H+ [cytosol] + Phosphate [cytosol]. L-aspartate transport via ABC system (periplasm) (EC 3.6.3.21), encoded by k141_113_23 or k141_26_27 or k141_32_17 or k141_48_69.
- L-Aspartate [periplasm] <=> L-Aspartate [cytosol]. L-aspartate uptake via facillitated diffusion, encoded by k141_102_12.
- L-Aspartate [periplasm] + Succinate [cytosol] <=> L-Aspartate [cytosol] + Succinate [periplasm]. Succinate:aspartate antiporter (periplasm), encoded by k141_112_19.
- Succinate [periplasm] <=> Succinate [cytosol]. Succinate transport via diffusion in (periplasm), encoded by k141_102_12.
- Fumarate [periplasm] + Succinate [cytosol] <=> Fumarate [cytosol] + Succinate [periplasm]. Succinate:fumarate antiporter (periplasm), encoded by k141_112_19.
- Fumarate [periplasm] <=> Fumarate [cytosol]. Fumarate transport via diffusion in (periplasm), encoded by k141_102_12.
- 3 H+ [periplasm] + Succinate [periplasm] => 3 H+ [cytosol] + Succinate [cytosol]. Succintate transport via proton symport (3 H) (periplasm), encoded by k141_112_19.
- L-Malate [periplasm] + Succinate [cytosol] <=> L-Malate [cytosol] + Succinate [periplasm]. Succinate:malate antiporter (periplasm), encoded by k141_112_19.
- Succinate [cytosol] + D-tartrate [periplasm] <=> Succinate [periplasm] + D-tartrate [cytosol]. Succinate:D-tartrate antiporter (periplasm), encoded by k141_112_19.
- D-tartrate [periplasm] <=> D-tartrate [cytosol]. D Tartrate facilitated transport periplasm, encoded by k141_107_54.
- L-Aspartate [periplasm] + 3 H+ [periplasm] => L-Aspartate [cytosol] + 3 H+ [cytosol]. L-asparate transport via proton symport (3 H) (periplasm), encoded by k141_112_19.
- L-Aspartate [periplasm] + H+ [periplasm] => L-Aspartate [cytosol] + H+ [cytosol]. L-aspartate transport in via proton symport (periplasm), encoded by k141_75_74.
- ATP [cytosol] + H2O [cytosol] + Bicarbonate [periplasm] => ADP [cytosol] + H+ [cytosol] + Bicarbonate [cytosol] + Phosphate [cytosol]. Bicarbonate transport via ABC system (periplasm), encoded by k141_111_157.
- ATP [cytosol] + Calcium [periplasm] + H2O [cytosol] => ADP [cytosol] + Calcium [cytosol] + H+ [cytosol] + Phosphate [cytosol]. Calcium transport via ABC system (periplasm) (EC 3.6.3.8), encoded by k141_32_48 or k141_75_282.
- ATP [cytosol] + Cys Gly [periplasm] + H2O [cytosol] => ADP [cytosol] + Cys Gly [cytosol] + H+ [cytosol] + Phosphate [cytosol]. L-Cysteinylglycine (Cys-Gly) transport via ABC system (periplasm), encoded by k141_46_7.
- ATP [cytosol] + Choline [periplasm] + H2O [cytosol] => ADP [cytosol] + Choline [cytosol] + H+ [cytosol] + Phosphate [cytosol]. Choline transport via ABC system (periplasm), encoded by k141_141_9 or (k141_141_8 and k141_141_9).
- Chloramphenicol [periplasm] => Chloramphenicol [cytosol]. Chloramphenicol transport via diffusion  periplasm to cytosol, no gene assigned.
- CO2 [periplasm] <=> CO2 [cytosol]. CO2 transporter via diffusion (periplasm), spontaneous (no gene).
- ATP [cytosol] + L-Carnitine [periplasm] + H2O [cytosol] => ADP [cytosol] + L-Carnitine [cytosol] + H+ [cytosol] + Phosphate [cytosol]. L-carnitine transport via ABC system (periplasm), encoded by k141_141_9 or (k141_141_8 and k141_141_9).
- ATP [cytosol] + Crotonobetaine [periplasm] + H2O [cytosol] => ADP [cytosol] + Crotonobetaine [cytosol] + H+ [cytosol] + Phosphate [cytosol]. Crotonobetaine transport via ABC system (periplasm), encoded by k141_141_8 and k141_141_9.
- Crotonobetaine [periplasm] + H+ [periplasm] <=> Crotonobetaine [cytosol] + H+ [cytosol]. Cronobetaine outward transport (H+ antiport), no gene assigned.
- ATP [cytosol] + Copper [periplasm] + H2O [cytosol] => ADP [cytosol] + Copper [cytosol] + H+ [cytosol] + Phosphate [cytosol]. Copper transport via ABC system (periplasm) (EC 3.6.3.4), encoded by k141_164_25 or k141_75_156.
- Cytidine [periplasm] + H+ [periplasm] => Cytidine [cytosol] + H+ [cytosol]. Cytidine transport in via proton symport (periplasm), encoded by k141_28_67.
- Carbon monoxide [periplasm] <=> Carbon monoxide [cytosol]. Co transport via diffusion (periplasm to cytosol), spontaneous (no gene).
- Deoxyadenosine [periplasm] + H+ [periplasm] => Deoxyadenosine [cytosol] + H+ [cytosol]. Deoxyadenosine transport in via proton symport (periplasm), encoded by k141_28_67.
- D-Alanine [periplasm] + ATP [cytosol] + H2O [cytosol] => ADP [cytosol] + D-Alanine [cytosol] + H+ [cytosol] + Phosphate [cytosol]. D-alanine transport via ABC peptide transporter, encoded by k141_159_43.
- Deoxycytidine [periplasm] + H+ [periplasm] => Deoxycytidine [cytosol] + H+ [cytosol]. Deoxycytidine transport in via proton symport (periplasm), encoded by k141_28_67.
- Deoxyguanosine [periplasm] + H+ [periplasm] => Deoxyguanosine [cytosol] + H+ [cytosol]. Deoxyguanosine transport in via proton symport (periplasm), encoded by k141_28_67.
- Deoxyinosine [periplasm] + H+ [periplasm] => Deoxyinosine [cytosol] + H+ [cytosol]. Deoxyinosine transport in via proton symport (periplasm), encoded by k141_28_67.
- Deoxyribose [periplasm] + H+ [periplasm] => Deoxyribose [cytosol] + H+ [cytosol]. Deoxy D ribose transport via proton symport periplasm, encoded by k141_22_26.
- Deoxyuridine [periplasm] + H+ [periplasm] => Deoxyuridine [cytosol] + H+ [cytosol]. Deoxyuridine transport in via proton symport (periplasm), encoded by k141_28_67.
- 1-deoxy-D-xylulose [periplasm] + H+ [periplasm] => 1-deoxy-D-xylulose [cytosol] + H+ [cytosol]. 1-deoxy-d-xyluose transport, no gene assigned.
- H+ [periplasm] + D-Lactate [periplasm] => H+ [cytosol] + D-Lactate [cytosol]. D-lactate transport via proton symport (periplasm), encoded by k141_111_31.
- Ethanol [periplasm] <=> Ethanol [cytosol]. Ethanol reversible transport via diffusion (periplasm), spontaneous (no gene).
- ATP [cytosol] + Butyrate (n-C4:0) [periplasm] + CoA [cytosol] + H+ [periplasm] => AMP [cytosol] + Butanoyl-CoA [cytosol] + H+ [cytosol] + Diphosphate [cytosol]. Fatty-acid--CoA ligase (butanoate transport via vectoral Co-A coupling), encoded by k141_179_21.
- 3-Methylbutanoic acid [periplasm] + ATP [cytosol] + CoA [cytosol] + H+ [periplasm] => AMP [cytosol] + H+ [cytosol] + Isovaleryl-CoA [cytosol] + Diphosphate [cytosol]. Fatty-acid--CoA ligase (isovalerate transport via vectoral Co-A coupling), encoded by k141_179_21.
- ATP [cytosol] + CoA [cytosol] + H+ [periplasm] + Pentanoate [periplasm] => AMP [cytosol] + H+ [cytosol] + Diphosphate [cytosol] + Pentanoyl-CoA [cytosol]. Fatty-acid--CoA ligase (pentanoate / valerate transport via vectoral Co-A coupling), encoded by k141_117_193 or k141_179_21 or k141_96_21.
- Formaldehyde [periplasm] <=> Formaldehyde [cytosol]. Formaldehyde transport via diffusion (periplasm), spontaneous (no gene).
- Iron (Fe3+) [periplasm] + GTP [cytosol] + H2O [cytosol] => Iron (Fe3+) [cytosol] + GDP [cytosol] + H+ [cytosol] + Phosphate [cytosol]. Iron (III) transport via ABC system (GTP) (periplasm), encoded by k141_111_226.
- ATP [cytosol] + Enterochelin [cytosol] + H2O [cytosol] => ADP [cytosol] + Enterochelin [periplasm] + H+ [cytosol] + Phosphate [cytosol]. Enterochelin transport2 via ABC system periplasm, encoded by k141_154_4.
- D-Fructose [periplasm] + Phosphoenolpyruvate [cytosol] => D-Fructose 6-phosphate [cytosol] + Pyruvate [cytosol]. Fructose transport via PEP:Pyr PTS (f6p generating) (periplasm), encoded by k141_49_16.
- D-Fructose [periplasm] + Phosphoenolpyruvate [cytosol] => D-Fructose 1-phosphate [cytosol] + Pyruvate [cytosol]. D-fructose transport via PEP:Pyr PTS (periplasm), encoded by k141_49_16.
- L-Fucose [periplasm] + H+ [periplasm] => L-Fucose [cytosol] + H+ [cytosol]. L-fucose transport via proton symport (periplasm), encoded by k141_154_178.
- Fumarate [periplasm] + 3 H+ [periplasm] => Fumarate [cytosol] + 3 H+ [cytosol]. Fumarate transport via proton symport (3 H) (periplasm), encoded by k141_112_19.
- D-Galactarate [periplasm] + H+ [periplasm] => D-Galactarate [cytosol] + H+ [cytosol]. D-galactarte transport via proton symport, reversible (periplasm), encoded by k141_126_11 or k141_154_145.
- ATP [cytosol] + D-Galactose [periplasm] + H2O [cytosol] => ADP [cytosol] + D-Galactose [cytosol] + H+ [cytosol] + Phosphate [cytosol]. D-galactose transport via ABC system (periplasm) (EC 3.6.3.17), encoded by k141_40_25.
- D-Galactose [periplasm] + H+ [periplasm] => D-Galactose [cytosol] + H+ [cytosol]. D-galactose transport in via proton symport (periplasm), encoded by k141_130_133.
- D-Glucuronate [periplasm] + H+ [periplasm] => D-Glucuronate [cytosol] + H+ [cytosol]. D-glucuronate transport via proton symport, reversible (periplasm), encoded by k141_35_21.
- D-Glucose [periplasm] + Phosphoenolpyruvate [cytosol] => D-Glucose 6-phosphate [cytosol] + Pyruvate [cytosol]. D-glucose transport via PEP:Pyr PTS (periplasm), encoded by k141_49_16.
- D-Glucose [periplasm] + H+ [periplasm] => D-Glucose [cytosol] + H+ [cytosol]. D-glucose transport in via proton symport (periplasm), encoded by k141_130_133 or k141_175_28.
- ATP [cytosol] + L-Glutamine [periplasm] + H2O [cytosol] => ADP [cytosol] + L-Glutamine [cytosol] + H+ [cytosol] + Phosphate [cytosol]. L-glutamine transport via ABC system (periplasm) (EC 3.6.3.21), encoded by k141_117_23.
- 4-Aminobutanoate [cytosol] + L-Glutamate [periplasm] <=> 4-Aminobutanoate [periplasm] + L-Glutamate [cytosol]. 4-aminobutyrate/glutamate antiport (periplasm), encoded by k141_23_14.
- ATP [cytosol] + L-Glutamate [periplasm] + H2O [cytosol] => ADP [cytosol] + L-Glutamate [cytosol] + H+ [cytosol] + Phosphate [cytosol]. L-glutamate transport via ABC system (periplasm) (EC 3.6.3.21), encoded by k141_113_23 or k141_26_27 or k141_32_17 or k141_48_69.
- L-Glutamate [periplasm] + H+ [periplasm] => L-Glutamate [cytosol] + H+ [cytosol]. L-glutamate transport via proton symport, reversible (periplasm), encoded by k141_75_74.
- D-Glyceraldehyde [periplasm] <=> D-Glyceraldehyde [cytosol]. Glyceraldehyde facilitated diffusion (periplasm), encoded by k141_165_141 or k141_179_1.
- Glycolate [periplasm] + H+ [periplasm] => Glycolate [cytosol] + H+ [cytosol]. Glycolate transport via proton symport, reversible (periplasm), encoded by k141_111_31.
- Glycerol [cytosol] <=> Glycerol [periplasm]. Glycerol transport via channel (periplasm), encoded by k141_165_141 or k141_179_1 (can also be spontaneous).
- ATP [cytosol] + Reduced glutathione [cytosol] + H2O [cytosol] => ADP [cytosol] + Reduced glutathione [periplasm] + H+ [cytosol] + Phosphate [cytosol]. Glutathione export via ABC system (cytoplasm to periplasm), encoded by k141_107_22 or k141_131_11 or k141_154_4.
- Guanine [periplasm] + H+ [periplasm] => Guanine [cytosol] + H+ [cytosol]. Guanine transport in via proton symport (periplasm), encoded by k141_105_50.
- Guanine [periplasm] <=> Guanine [cytosol]. Guanine transport via diffusion (periplasm), encoded by k141_105_50.
- H2O [periplasm] <=> H2O [cytosol]. H2O transport via diffusion (periplasm), encoded by k141_179_1 (can also be spontaneous).
- Hydrogen [periplasm] <=> Hydrogen [cytosol]. Hydrogen transport diffusion (periplasm), encoded by (k141_181_1 and k141_181_3) (can also be spontaneous).
- Mercury charged 2 [periplasm] => Mercury charged 2 [cytosol]. Mercury  Hg2  transport via diffusion  periplasm to cytoplasm, no gene assigned.
- ATP [cytosol] + H2O [cytosol] + L-Histidine [periplasm] => ADP [cytosol] + H+ [cytosol] + L-Histidine [cytosol] + Phosphate [cytosol]. L-histidine transport via ABC system (periplasm) (EC 3.6.3.21), encoded by k141_18_12 or k141_32_17.
- ATP [cytosol] + H2O [cytosol] + L-Isoleucine [periplasm] => ADP [cytosol] + H+ [cytosol] + L-Isoleucine [cytosol] + Phosphate [cytosol]. L-isoleucine transport via ABC system (periplasm), encoded by k141_159_43 or k141_26_29 or k141_32_17 or (k141_18_12 and k141_26_29) or (k141_26_29 and k141_40_25).
- H+ [periplasm] + Indole [periplasm] => H+ [cytosol] + Indole [cytosol]. Indole transport via proton symport, irreversible (periplasm), encoded by k141_37_10 or (k141_101_12 and k141_37_10) or (k141_37_10 and k141_47_122).
- L-alanine-D-glutamate [periplasm] + H+ [periplasm] => L-alanine-D-glutamate [cytosol] + H+ [cytosol]. L-alanyl-D-glutamate transport in via proton symport (periplasm), encoded by k141_105_107.
- L-alanine-L-glutamate [periplasm] + H+ [periplasm] => L-alanine-L-glutamate [cytosol] + H+ [cytosol]. L-alanyl-L-glutamate transport in via proton symport (periplasm), encoded by k141_105_107.
- H+ [periplasm] + Lactose [cytosol] => H+ [cytosol] + Lactose [periplasm]. Lactose transport via proton aniport (periplasm), encoded by k141_95_22.
- ATP [cytosol] + H2O [cytosol] + L-Leucine [periplasm] => ADP [cytosol] + H+ [cytosol] + L-Leucine [cytosol] + Phosphate [cytosol]. L-leucine transport via ABC system (periplasm), encoded by k141_159_43 or k141_18_12 or k141_26_29 or k141_32_17 or (k141_18_12 and k141_26_29) or (k141_26_29 and k141_40_25).
- H+ [periplasm] + L-Lyxose [periplasm] => H+ [cytosol] + L-Lyxose [cytosol]. L-Lyxose transport via proton symport (periplasm), encoded by k141_117_204.
- H+ [periplasm] + L-Lactate [periplasm] => H+ [cytosol] + L-Lactate [cytosol]. L-lactate reversible transport via proton symport (periplasm), encoded by k141_111_31.
- ATP [cytosol] + H2O [cytosol] + Maltohexaose [periplasm] => ADP [cytosol] + H+ [cytosol] + Maltohexaose [cytosol] + Phosphate [cytosol]. Maltohexaose transport via ABC system (periplasm), encoded by k141_111_66 or k141_115_31.
- ATP [cytosol] + H2O [cytosol] + Maltose [periplasm] => ADP [cytosol] + H+ [cytosol] + Maltose [cytosol] + Phosphate [cytosol]. Maltose transport via ABC system (periplasm) (EC 3.6.3.19), encoded by k141_111_66 or k141_115_31.
- Maltose [periplasm] + Phosphoenolpyruvate [cytosol] => Maltose 6'-phosphate [cytosol] + Pyruvate [cytosol]. Maltose transport via PEP:Pyr PTS (periplasm), encoded by k141_49_16.
- 3 H+ [periplasm] + L-Malate [periplasm] => 3 H+ [cytosol] + L-Malate [cytosol]. Malate transport via proton symport (3 H) (periplasm), encoded by k141_112_19.
- D-Mannose [periplasm] + Phosphoenolpyruvate [cytosol] => D-Mannose 6-phosphate [cytosol] + Pyruvate [cytosol]. D-mannose transport via PEP:Pyr PTS (periplasm), encoded by k141_49_16.
- H+ [periplasm] + 1-O-methyl-Beta-D-glucuronate [periplasm] => H+ [cytosol] + 1-O-methyl-Beta-D-glucuronate [cytosol]. 1-O-methyl-Beta-D-glucuronate transport via proton symport (periplasm), encoded by k141_159_39.
- ATP [cytosol] + H2O [cytosol] + L-Methionine [periplasm] => ADP [cytosol] + H+ [cytosol] + L-Methionine [cytosol] + Phosphate [cytosol]. L-methionine transport via ABC system (periplasm), encoded by k141_135_12 or k141_32_17 or (k141_111_52 and k141_22_12) or (k141_135_12 and k141_22_12).
- H+ [periplasm] + Magnesium [periplasm] => H+ [cytosol] + Magnesium [cytosol]. Magnesium transport in via proton symport (periplasm), encoded by k141_169_30.
- M-Xylene [periplasm] <=> M-Xylene [cytosol]. Passive diffusion, no gene assigned.
- Nitrogen [periplasm] <=> Nitrogen [cytosol]. Nitrogen exchange, diffusion (periplasm), no gene assigned.
- H+ [periplasm] + Ammonium [cytosol] => H+ [cytosol] + Ammonium [periplasm]. Ammonia transport out via proton antiport, encoded by k141_135_3.
- ATP [cytosol] + H2O [cytosol] + Nitrate [periplasm] => ADP [cytosol] + H+ [cytosol] + Nitrate [cytosol] + Phosphate [cytosol]. Nitrate transport via ABC system (periplasm) (EC 3.6.3.26), encoded by k141_111_157 or k141_115_31 or k141_46_7.
- H+ [periplasm] + Nitrate [periplasm] => H+ [cytosol] + Nitrate [cytosol]. Nitrate transport in via proton symport (periplasm), encoded by k141_35_21.

Subsystem: Transport, Inner Membrane